Metabolic pathways - Luteolibacter sp. Populi (part 4 of 4)
KEGG pathway lup01100
Organism: Luteolibacter sp. Populi (Prokaryotes > Bacteria > Verrucomicrobiota > Luteolibacter)
Genes are placed on KEGG's reference pathway by orthology. The organism may not use every step.
Only part of this genome's gene assignments is listed here.

## Further reactions
- L-Threonine <=> L-2-Amino-3-oxobutanoic acid. L-Threonine + NAD+ <=> L-2-Amino-3-oxobutanoic acid + NADH + H+ (R01465, EC 1.1.1.103). Catalysed by threonine 3-dehydrogenase: tdh (ABWK72_14685).
- Acetate <=> Acetyl adenylate. ATP + Acetate <=> Diphosphate + Acetyl adenylate (R00316, EC 6.2.1.1). Catalysed by acetyl-CoA synthetase: acs.
- Acetyl adenylate <=> Acetyl-CoA. Acetyl adenylate + CoA <=> AMP + Acetyl-CoA (R00236, EC 6.2.1.1). Catalysed by acetyl-CoA synthetase: acs.
- Phosphonoacetate <=> Acetate. Phosphonoacetate + H2O <=> Acetate + Orthophosphate (R00318, EC 3.11.1.2). Catalysed by phosphonoacetate hydrolase: phnA (ABWK72_12840).
- alpha-D-Ribose 1,2-cyclic phosphate 5-phosphate <=> D-Ribose 1,5-bisphosphate. alpha-D-Ribose 1,2-cyclic phosphate 5-phosphate + H2O <=> D-Ribose 1,5-bisphosphate (R10205, EC 3.1.4.55). Catalysed by phosphoribosyl 1,2-cyclic phosphate phosphodiesterase: ABWK72_05770.
- Pyruvate <=> Acetyl-CoA. Pyruvate + CoA + NAD+ <=> Acetyl-CoA + CO2 + NADH + H+ (R00209, EC 1.2.1.104). Catalysed by pyruvate dehydrogenase E1 component subunit beta: ABWK72_15990; dihydrolipoyl dehydrogenase: lpdA.
- Phosphoenolpyruvate <=> Pyruvate. Nucleoside triphosphate + Pyruvate <=> NDP + Phosphoenolpyruvate (R02320, EC 2.7.1.40). Catalysed by pyruvate kinase: pyk.
- Oxaloacetate <=> L-Aspartate. L-Aspartate + H2O + Oxygen <=> Oxaloacetate + Ammonia + Hydrogen peroxide (R00357, EC 1.4.3.16). Catalysed by L-aspartate oxidase: nadB.
- 2-Oxoglutarate <=> Succinyl-CoA. 2-Oxoglutarate + CoA + NAD+ <=> Succinyl-CoA + CO2 + NADH + H+ (R08549, EC 1.2.1.105). Catalysed by dihydrolipoyl dehydrogenase: lpdA; 2-oxoglutarate dehydrogenase E2 component (dihydrolipoamide succinyltransferase): sucB.
- 2-Methylprop-2-enoyl-CoA <=> (S)-3-Hydroxyisobutyryl-CoA. 2-Methylprop-2-enoyl-CoA + H2O <=> (S)-3-Hydroxyisobutyryl-CoA (R04224, EC 4.2.1.17). Catalysed by 3-hydroxyacyl-CoA dehydrogenase / enoyl-CoA hydratase / 3-hydroxybutyryl-CoA epimerase: ABWK72_03770.
- Itaconate <=> Itaconyl-CoA. ATP + Itaconate + CoA <=> ADP + Orthophosphate + Itaconyl-CoA (R02404, EC 6.2.1.5). Catalysed by succinyl-CoA synthetase alpha subunit: sucD; succinyl-CoA synthetase beta subunit: sucC.
- GDP <=> GTP. GTP + Pyruvate <=> GDP + Phosphoenolpyruvate (R00430, EC 2.7.1.40). Catalysed by pyruvate kinase: pyk.
- Guanine <=> GMP. GMP + Diphosphate <=> Guanine + 5-Phospho-alpha-D-ribose 1-diphosphate (R01229, EC 2.4.2.8). Catalysed by hypoxanthine phosphoribosyltransferase: hpt (ABWK72_24975).
- Xanthine <=> Xanthosine 5'-phosphate. Xanthosine 5'-phosphate + Diphosphate <=> Xanthine + 5-Phospho-alpha-D-ribose 1-diphosphate (R02142, EC 2.4.2.8). Catalysed by hypoxanthine phosphoribosyltransferase: hpt.
- dGTP <=> dGMP. dGTP + H2O <=> dGMP + Diphosphate (R01855, EC 3.6.1.-). Catalysed by XTP/dITP diphosphohydrolase: rdgB (ABWK72_14665).
- dGTP <=> Deoxyguanosine. dGTP + H2O <=> Deoxyguanosine + Triphosphate (R01856, EC 3.1.5.1). Catalysed by dGTPase: dgt (ABWK72_11005).
- Tetrahydrofolate <=> 10-Formyltetrahydrofolate. 10-Formyltetrahydrofolate + H2O <=> Formate + Tetrahydrofolate (R00944, EC 3.5.1.10). Catalysed by formyltetrahydrofolate deformylase: purU (ABWK72_10605).
- Tetrahydrofolate <=> 10-Formyltetrahydrofolate. L-Methionyl-tRNA + 10-Formyltetrahydrofolate <=> Tetrahydrofolate + N-Formylmethionyl-tRNA (R03940, EC 2.1.2.9). Catalysed by methionyl-tRNA formyltransferase: fmt (ABWK72_26195).
- Tetrahydrofolate <=> 5,10-Methenyltetrahydrofolate. 5'-Phosphoribosylglycinamide + 5,10-Methenyltetrahydrofolate + H2O <=> 5'-Phosphoribosyl-N-formylglycinamide + Tetrahydrofolate (R04326, EC 2.1.2.2). Catalysed by phosphoribosylglycinamide formyltransferase 1: purN.
- dATP <=> dADP. dATP + Pyruvate <=> dADP + Phosphoenolpyruvate (R01138, EC 2.7.1.40). Catalysed by pyruvate kinase: pyk.
- IMP <=> Hypoxanthine. IMP + Diphosphate <=> Hypoxanthine + 5-Phospho-alpha-D-ribose 1-diphosphate (R01132, EC 2.4.2.8). Catalysed by hypoxanthine phosphoribosyltransferase: hpt.
- Dimethylallyl diphosphate <=> tRNA containing 6-isopentenyladenosine. Dimethylallyl diphosphate + tRNA adenine <=> Diphosphate + tRNA containing 6-isopentenyladenosine (R01122, EC 2.5.1.75). Catalysed by tRNA dimethylallyltransferase: miaA (ABWK72_02975).
- D-Fructose <=> D-Fructose 6-phosphate. ATP + D-Fructose <=> ADP + D-Fructose 6-phosphate (R00760, EC 2.7.1.4). Catalysed by fructokinase: ABWK72_09085.
- D-Fructose 1-phosphate <=> Glycerone phosphate. D-Fructose 1-phosphate <=> Glycerone phosphate + D-Glyceraldehyde (R02568, EC 4.1.2.13). Catalysed by fructose-bisphosphate aldolase, class II: fbaA.
- alpha-D-Glucose <=> beta-D-Glucose (R01602, EC 5.1.3.3). Catalysed by aldose 1-epimerase: ABWK72_24010.
- beta-D-Glucose <=> beta-D-Glucose 6-phosphate. ATP + beta-D-Glucose <=> ADP + beta-D-Glucose 6-phosphate (R01600, EC 2.7.1.2). Catalysed by glucokinase: ABWK72_03620.
- CDP <=> CMP. ATP + CMP <=> ADP + CDP (R00512, EC 2.7.4.25). Catalysed by CMP/dCMP kinase: cmk (ABWK72_03275).
- dUDP <=> dUMP. ATP + dUMP <=> ADP + dUDP (R02098, EC 2.7.4.9). Catalysed by dTMP kinase: tmk.
- dUMP <=> dCMP. dCMP + H2O <=> dUMP + Ammonia (R01663, EC 3.5.4.12). Catalysed by dCMP deaminase: ABWK72_24210.
- L-Serine <=> 5,10-Methylenetetrahydromethanopterin. L-Serine + 5,6,7,8-Tetrahydromethanopterin <=> 5,10-Methylenetetrahydromethanopterin + Glycine + H2O (R09099, EC 2.1.2.1). Catalysed by glycine hydroxymethyltransferase: rpiB.
- N-Acetyl-D-glucosamine <=> N-Acetyl-D-mannosamine (R01207, EC 5.1.3.8). Catalysed by N-acylglucosamine 2-epimerase: ABWK72_06845.
- Chitobiose <=> N-Acetyl-D-glucosamine. Chitobiose + H2O <=> 2 N-Acetyl-D-glucosamine (R00022, EC 3.2.1.52). Catalysed by hexosaminidase: ABWK72_05740.
- Heme <=> Heme O. Heme + H2O + trans,trans-Farnesyl diphosphate <=> Heme O + Diphosphate (R07411, EC 2.5.1.141). Catalysed by heme o synthase: cyoE (ABWK72_00930).
- Hydroxyproline <=> L-1-Pyrroline-3-hydroxy-5-carboxylate. Hydroxyproline + NAD+ <=> L-1-Pyrroline-3-hydroxy-5-carboxylate + NADH + H+ (R03291, EC 1.5.1.2). Catalysed by pyrroline-5-carboxylate reductase: proC.
- Hydroxyproline <=> L-1-Pyrroline-3-hydroxy-5-carboxylate. Hydroxyproline + NADP+ <=> L-1-Pyrroline-3-hydroxy-5-carboxylate + NADPH + H+ (R03293, EC 1.5.1.2). Catalysed by pyrroline-5-carboxylate reductase: proC.
- UMP <=> Uracil. UMP + Diphosphate <=> Uracil + 5-Phospho-alpha-D-ribose 1-diphosphate (R00966, EC 2.4.2.9). Catalysed by uracil phosphoribosyltransferase: upp (ABWK72_04295); pyrimidine operon attenuation protein / uracil phosphoribosyltransferase: pyrR (ABWK72_23310).
- Thiamin diphosphate <=> Thiamin monophosphate. Thiamin diphosphate + H2O <=> Thiamin monophosphate + Orthophosphate (R00615, EC 3.6.1.-). Catalysed by ribosome biogenesis GTPase / thiamine phosphate phosphatase: rsgA.
- Inositol 1-phosphate <=> myo-Inositol. Inositol 1-phosphate + H2O <=> myo-Inositol + Orthophosphate (R01185, EC 3.1.3.25). Catalysed by myo-inositol-1(or 4)-monophosphatase: ABWK72_12970.
- Menaquinone <=> Menaquinol. Menaquinone + H+ + NADH <=> Menaquinol + NAD+ (R02964, EC 1.6.5.2). Catalysed by NAD(P)H dehydrogenase (quinone): wrbA (ABWK72_19685).
- UDP-N-acetylmuramoyl-L-alanyl-gamma-D-glutamyl-meso-2,6-diaminopimelate <=> UDP-N-acetylmuramoyl-L-alanyl-D-glutamyl-6-carboxy-L-lysyl-D-alanyl-D-alanine. ATP + UDP-N-acetylmuramoyl-L-alanyl-gamma-D-glutamyl-meso-2,6-diaminopimelate + D-Alanyl-D-alanine <=> ADP + Orthophosphate + UDP-N-acetylmuramoyl-L-alanyl-D-glutamyl-6-carboxy-L-lysyl-D-alanyl-D-alanine (R04617, EC 6.3.2.10). Catalysed by UDP-N-acetylmuramoyl-tripeptide--D-alanyl-D-alanine ligase: murF (ABWK72_11955).
- UDP-N-acetylmuramoyl-L-alanyl-D-glutamyl-6-carboxy-L-lysyl-D-alanyl-D-alanine <=> Undecaprenyl-diphospho-N-acetylmuramoyl-L-alanyl-D-glutamyl-meso-2,6-diaminopimeloyl-D-alanyl-D-alanine. UDP-N-acetylmuramoyl-L-alanyl-D-glutamyl-6-carboxy-L-lysyl-D-alanyl-D-alanine + di-trans,poly-cis-Undecaprenyl phosphate <=> UMP + Undecaprenyl-diphospho-N-acetylmuramoyl-L-alanyl-D-glutamyl-meso-2,6-diaminopimeloyl-D-alanyl-D-alanine (R05630, EC 2.7.8.13). Catalysed by phospho-N-acetylmuramoyl-pentapeptide-transferase: mraY (ABWK72_11950).
- Undecaprenyl-diphospho-N-acetylmuramoyl-L-alanyl-D-glutamyl-meso-2,6-diaminopimeloyl-D-alanyl-D-alanine <=> Undecaprenyl-diphospho-N-acetylmuramoyl-(N-acetylglucosamine)-L-alanyl-D-glutamyl-meso-2,6-diaminopimeloyl-D-alanyl-D-alanine. Undecaprenyl-diphospho-N-acetylmuramoyl-L-alanyl-D-glutamyl-meso-2,6-diaminopimeloyl-D-alanyl-D-alanine + UDP-N-acetyl-alpha-D-glucosamine <=> Undecaprenyl-diphospho-N-acetylmuramoyl-(N-acetylglucosamine)-L-alanyl-D-glutamyl-meso-2,6-diaminopimeloyl-D-alanyl-D-alanine + UDP (R05032, EC 2.4.1.227). Catalysed by UDP-N-acetylglucosamine--N-acetylmuramyl-(pentapeptide) pyrophosphoryl-undecaprenol N-acetylglucosamine transferase: murG (ABWK72_11905).
- Cellulose <=> Cellodextrin. Cellulose + H2O <=> Cellulose + Cellodextrin (R11307, EC 3.2.1.4). Catalysed by endoglucanase: ABWK72_07510.
- Cellodextrin <=> Cellobiose (R11308, EC 3.2.1.4). Catalysed by endoglucanase: ABWK72_07510.
- O-Succinyl-L-homoserine <=> 2-Oxobutanoate. O-Succinyl-L-homoserine + H2O <=> 2-Oxobutanoate + Succinate + Ammonia (R00999, EC 2.5.1.48). Catalysed by cystathionine gamma-synthase: ABWK72_01205.
- O-Succinyl-L-homoserine <=> L-Homocysteine. O-Succinyl-L-homoserine + Hydrogen sulfide <=> L-Homocysteine + Succinate (R01288, EC 2.5.1.48). Catalysed by cystathionine gamma-synthase: ABWK72_01205.
- 3-Hydroxyanthranilate <=> Cinnavalininate. 2 3-Hydroxyanthranilate + 4 Oxygen <=> Cinnavalininate + 2 Superoxide + 2 Hydrogen peroxide + 2 H+ (R02670, EC 1.11.1.6). Catalysed by catalase: ABWK72_15765.
- Nicotinate <=> Nicotinamide. Nicotinamide + H2O <=> Nicotinate + Ammonia (R01268, EC 3.5.1.19). Catalysed by nicotinamidase/pyrazinamidase: pncA (ABWK72_15290).
- NAD+ <=> NADP+. NADPH + NAD+ <=> NADP+ + NADH (R00112, EC 1.6.1.1). Catalysed by NAD(P) transhydrogenase: sthA (ABWK72_17895).
- dGDP <=> dGTP. dGTP + Pyruvate <=> dGDP + Phosphoenolpyruvate (R01858, EC 2.7.1.40). Catalysed by pyruvate kinase: pyk.
- dGDP <=> dGMP. ATP + dGMP <=> ADP + dGDP (R02090, EC 2.7.4.8). Catalysed by guanylate kinase: gmk.
- dCDP <=> dCMP. ATP + dCMP <=> ADP + dCDP (R01665, EC 2.7.4.25). Catalysed by CMP/dCMP kinase: cmk.
- L-Galactose <=> L-Galactono-1,5-lactone. L-Galactose + NADP+ <=> L-Galactono-1,5-lactone + NADPH + H+ (R12156, EC 1.1.1.-). Catalysed by L-galactose 1-dehydrogenase (NADP+): ABWK72_14300.
- L-Alanine <=> Pyruvate. L-Alanine + NAD+ + H2O <=> Pyruvate + Ammonia + NADH + H+ (R00396, EC 1.4.1.1). Catalysed by alanine dehydrogenase: ald (ABWK72_01710).
- L-Alanine <=> D-Alanine (R00401, EC 5.1.1.1). Catalysed by alanine racemase: alr (ABWK72_15815).
- Indole <=> L-Tryptophan. L-Serine + Indole <=> L-Tryptophan + H2O (R00674, EC 4.2.1.20). Catalysed by tryptophan synthase alpha chain: trpA.
- Pyridoxal phosphate <=> Pyridoxamine phosphate. Pyridoxamine phosphate + H2O + Oxygen <=> Pyridoxal phosphate + Ammonia + Hydrogen peroxide (R00277, EC 1.4.3.5). Catalysed by pyridoxamine 5'-phosphate oxidase: pdxH.
- D-Gluconic acid <=> 6-Phospho-D-gluconate. ATP + D-Gluconic acid <=> ADP + 6-Phospho-D-gluconate (R01737, EC 2.7.1.12). Catalysed by gluconokinase: ABWK72_09380.
- O-Phospho-L-serine <=> L-Cysteine. O-Phospho-L-serine + Hydrogen sulfide <=> L-Cysteine + Orthophosphate (R07274, EC 2.5.1.47). Catalysed by cysteine synthase: cysK.
- 7,8-Diaminononanoate <=> 8-Amino-7-(carboxyamino)nonanoate. 7,8-Diaminononanoate + CO2 <=> 8-Amino-7-(carboxyamino)nonanoate (R12933, EC 6.3.3.3). Catalysed by dethiobiotin synthetase: bioD.
- 3-Hydroxypimeloyl-CoA <=> 3-Oxopimeloyl-CoA. 3-Hydroxypimeloyl-CoA + NAD+ <=> 3-Oxopimeloyl-CoA + NADH + H+ (R05305, EC 1.1.1.35). Catalysed by 3-hydroxyacyl-CoA dehydrogenase / enoyl-CoA hydratase / 3-hydroxybutyryl-CoA epimerase: ABWK72_03770.
- (S)-Ureidoglycine <=> (S)-Ureidoglycolate. (S)-Ureidoglycine + H2O <=> (S)-Ureidoglycolate + Ammonia (R05554, EC 3.5.3.26). Catalysed by (S)-ureidoglycine aminohydrolase: allE (ABWK72_18355).
- Urea <=> HCO3-. Urea + 2 H2O <=> HCO3- + 2 Ammonia (R13420, EC 3.5.1.5). Catalysed by urease subunit alpha: ureC (ABWK72_17195).
- Starch <=> Dextrin. Starch <=> Dextrin + Maltose (R02112, EC 3.2.1.1). Catalysed by alpha-amylase: ABWK72_00875.
- Maltodextrin <=> Maltose. Maltodextrin + H2O <=> Maltose (R11262, EC 3.2.1.1). Catalysed by alpha-amylase: ABWK72_00875.
- Maltose <=> D-Glucose. Amylose + n D-Glucose <=> n Maltose (R05196, EC 2.4.1.25). Catalysed by 4-alpha-glucanotransferase: ABWK72_03430.
- 4a-Hydroxytetrahydrobiopterin <=> Dihydrobiopterin. 4a-Hydroxytetrahydrobiopterin <=> Dihydrobiopterin + H2O (R04734, EC 4.2.1.96). Catalysed by 4a-hydroxytetrahydrobiopterin dehydratase: ABWK72_18270.
- N-Acetylneuraminate <=> N-Acetyl-D-mannosamine. N-Acetylneuraminate <=> N-Acetyl-D-mannosamine + Pyruvate (R01811, EC 4.1.3.3). Catalysed by N-acetylneuraminate lyase: ABWK72_06840.
- Molybdoenzyme molybdenum cofactor <=> Guanylyl molybdenum cofactor. Molybdoenzyme molybdenum cofactor + GTP <=> Guanylyl molybdenum cofactor + Diphosphate (R11581, EC 2.7.7.77). Catalysed by molybdenum cofactor guanylyltransferase: ABWK72_26105.
- Propanoate <=> Propanoyl-CoA. ATP + Propanoate + CoA <=> AMP + Diphosphate + Propanoyl-CoA (R00925, EC 6.2.1.1). Catalysed by acetyl-CoA synthetase: acs.
- myo-Inositol 4-phosphate <=> myo-Inositol. myo-Inositol 4-phosphate + H2O <=> myo-Inositol + Orthophosphate (R01186, EC 3.1.3.25). Catalysed by myo-inositol-1(or 4)-monophosphatase: ABWK72_12970.
- N-Carbamoylputrescine <=> Putrescine. N-Carbamoylputrescine + H2O <=> Putrescine + CO2 + Ammonia (R01152, EC 3.5.1.53). Catalysed by N-carbamoylputrescine amidase: ABWK72_06965.
- N1-[(S)-3-amino-3-carboxypropyl]agmatine <=> N1-(3-Aminopropyl)agmatine. N1-[(S)-3-amino-3-carboxypropyl]agmatine <=> N1-(3-Aminopropyl)agmatine + CO2 (R13284, EC 4.1.1.127). Catalysed by carboxyaminopropylagmatine decarboxylase: nspC (ABWK72_06795).
- UDP-L-arabinose <=> UDP-L-arabinofuranose (R09009, EC 5.4.99.9). Catalysed by UDP-galactopyranose mutase: ABWK72_13350.
- sn-Glycerol 3-phosphate <=> Glycerol. ATP + Glycerol <=> ADP + sn-Glycerol 3-phosphate (R00847, EC 2.7.1.30). Catalysed by glycerol kinase: glpK (ABWK72_12450).
- sn-Glycerol 3-phosphate <=> 1-Acyl-sn-glycerol 3-phosphate. Acyl phosphate + sn-Glycerol 3-phosphate <=> 1-Acyl-sn-glycerol 3-phosphate + Orthophosphate (R12241, EC 2.3.1.275). Catalysed by acyl phosphate:glycerol-3-phosphate acyltransferase: plsY (ABWK72_03390).
- N-Acetyl-D-glucosamine 6-phosphate <=> D-Glucosamine 6-phosphate. N-Acetyl-D-glucosamine 6-phosphate + H2O <=> D-Glucosamine 6-phosphate + Acetate (R02059, EC 3.5.1.25). Catalysed by N-acetylglucosamine-6-phosphate deacetylase: nagA (ABWK72_12770), nagA (ABWK72_26145).
- Globotriaosylceramide <=> Globoside. H2O + Globoside <=> N-Acetyl-D-galactosamine + Globotriaosylceramide (R05963, EC 3.2.1.52). Catalysed by hexosaminidase: ABWK72_05740.
- GM3 <=> GM2. GM2 + H2O <=> GM3 + N-Acetyl-D-galactosamine (R06004, EC 3.2.1.52). Catalysed by hexosaminidase: ABWK72_05740.
- Ethanolamine <=> Acetaldehyde. Ethanolamine <=> Acetaldehyde + Ammonia (R00749, EC 4.3.1.7). Catalysed by ethanolamine ammonia-lyase small subunit: eutC (ABWK72_11470).
- CDP-diacylglycerol <=> Phosphatidylglycerophosphate. CDP-diacylglycerol + sn-Glycerol 3-phosphate <=> CMP + Phosphatidylglycerophosphate (R01801, EC 2.7.8.5). Catalysed by CDP-diacylglycerol---glycerol-3-phosphate 3-phosphatidyltransferase: pgsA (ABWK72_02745), pgsA (ABWK72_20005).
- D-Glucose 6-phosphate <=> D-Glucose. ATP + D-Glucose <=> ADP + D-Glucose 6-phosphate (R00299, EC 2.7.1.2). Catalysed by glucokinase: ABWK72_03620.
- D-Glucose 6-phosphate <=> D-Fructose 6-phosphate (R00771, EC 5.3.1.9). Catalysed by glucose-6-phosphate isomerase: ABWK72_07495.
- Lactosylceramide sulfate <=> Gangliotriaosylceramide-II3 sulfate. Gangliotriaosylceramide-II3 sulfate + H2O <=> Lactosylceramide sulfate + N-Acetyl-D-galactosamine (R12963, EC 3.2.1.52). Catalysed by hexosaminidase: ABWK72_05740.
- 4-Hydroxy-2-oxoglutarate <=> Glyoxylate. 4-Hydroxy-2-oxoglutarate <=> Pyruvate + Glyoxylate (R00470, EC 4.1.3.42). Catalysed by 2-dehydro-3-deoxyphosphogluconate aldolase / (4S)-4-hydroxy-2-oxoglutarate aldolase: eda.
- ITP <=> IMP. ITP + H2O <=> IMP + Diphosphate (R00720, EC 3.6.1.66). Catalysed by XTP/dITP diphosphohydrolase: rdgB.
- ITP <=> IDP. ATP + IDP <=> ADP + ITP (R00722, EC 2.7.4.6). Catalysed by nucleoside-diphosphate kinase: ndk.
- Pyridoxal <=> Pyridoxamine. Pyridoxamine + H2O + Oxygen <=> Pyridoxal + Ammonia + Hydrogen peroxide (R01710, EC 1.4.3.5). Catalysed by pyridoxamine 5'-phosphate oxidase: pdxH.
- Pyridoxal <=> Pyridoxine. Pyridoxine + Oxygen <=> Pyridoxal + Hydrogen peroxide (R01711, EC 1.4.3.5). Catalysed by pyridoxamine 5'-phosphate oxidase: pdxH.
- (R)-S-Lactoylglutathione <=> (R)-Lactate. (R)-S-Lactoylglutathione + H2O <=> Glutathione + (R)-Lactate (R01736, EC 3.1.2.6). Catalysed by hydroxyacylglutathione hydrolase: ABWK72_00330.
- O-Acetyl-L-homoserine <=> L-Homocysteine. O-Acetyl-L-homoserine + Thiosulfate + Thioredoxin + H+ <=> L-Homocysteine + Sulfite + Thioredoxin disulfide + Acetate (R02026). Catalysed by cystathionine gamma-synthase: ABWK72_01205.
- Nicotinamide D-ribonucleotide <=> NAD+. ATP + Nicotinamide D-ribonucleotide <=> Diphosphate + NAD+ (R00137, EC 2.7.7.18). Catalysed by nicotinate-nucleotide adenylyltransferase: nadD.
- beta-D-Fructose 6-phosphate <=> alpha-D-Glucose 6-phosphate. alpha-D-Glucose 6-phosphate <=> beta-D-Fructose 6-phosphate (R02740, EC 5.3.1.9). Catalysed by glucose-6-phosphate isomerase: ABWK72_07495.
- 2-Deoxy-D-ribose 5-phosphate <=> D-Glyceraldehyde 3-phosphate. 2-Deoxy-D-ribose 5-phosphate <=> D-Glyceraldehyde 3-phosphate + Acetaldehyde (R01066, EC 4.1.2.4). Catalysed by deoxyribose-phosphate aldolase: deoC (ABWK72_20655).
- 3-Oxoacyl-[acyl-carrier protein] <=> (3R)-3-Hydroxyacyl-[acyl-carrier protein]. (3R)-3-Hydroxyacyl-[acyl-carrier protein] + NADP+ <=> 3-Oxoacyl-[acyl-carrier protein] + NADPH + H+ (R02767, EC 1.1.1.100). Catalysed by 3-oxoacyl-[acyl-carrier protein] reductase: ABWK72_20230.
- UDP-N-acetylmuramoyl-L-alanine <=> UDP-N-acetylmuramoyl-L-alanyl-D-glutamate. ATP + UDP-N-acetylmuramoyl-L-alanine + D-Glutamate <=> ADP + Orthophosphate + UDP-N-acetylmuramoyl-L-alanyl-D-glutamate (R02783, EC 6.3.2.9). Catalysed by UDP-N-acetylmuramoylalanine--D-glutamate ligase: murD (ABWK72_11945).
- UDP-N-acetylmuramoyl-L-alanyl-gamma-D-glutamyl-L-lysine <=> UDPMurNAc(oyl-L-Ala-D-gamma-Glu-L-Lys-D-Ala-D-Ala). ATP + UDP-N-acetylmuramoyl-L-alanyl-gamma-D-glutamyl-L-lysine + D-Alanyl-D-alanine <=> ADP + Orthophosphate + UDPMurNAc(oyl-L-Ala-D-gamma-Glu-L-Lys-D-Ala-D-Ala) (R04573, EC 6.3.2.10). Catalysed by UDP-N-acetylmuramoyl-tripeptide--D-alanyl-D-alanine ligase: murF.
- UDPMurNAc(oyl-L-Ala-D-gamma-Glu-L-Lys-D-Ala-D-Ala) <=> MurAc(oyl-L-Ala-D-gamma-Glu-L-Lys-D-Ala-D-Ala)-diphospho-undecaprenol. UDPMurNAc(oyl-L-Ala-D-gamma-Glu-L-Lys-D-Ala-D-Ala) + di-trans,poly-cis-Undecaprenyl phosphate <=> UMP + MurAc(oyl-L-Ala-D-gamma-Glu-L-Lys-D-Ala-D-Ala)-diphospho-undecaprenol (R05629, EC 2.7.8.13). Catalysed by phospho-N-acetylmuramoyl-pentapeptide-transferase: mraY.
- MurAc(oyl-L-Ala-D-gamma-Glu-L-Lys-D-Ala-D-Ala)-diphospho-undecaprenol <=> Undecaprenyl-diphospho-N-acetylmuramoyl-(N-acetylglucosamine)-L-alanyl-gamma-D-glutamyl-L-lysyl-D-alanyl-D-alanine. MurAc(oyl-L-Ala-D-gamma-Glu-L-Lys-D-Ala-D-Ala)-diphospho-undecaprenol + UDP-N-acetyl-alpha-D-glucosamine <=> Undecaprenyl-diphospho-N-acetylmuramoyl-(N-acetylglucosamine)-L-alanyl-gamma-D-glutamyl-L-lysyl-D-alanyl-D-alanine + UDP (R05662, EC 2.4.1.227). Catalysed by UDP-N-acetylglucosamine--N-acetylmuramyl-(pentapeptide) pyrophosphoryl-undecaprenol N-acetylglucosamine transferase: murG.
- XTP <=> Xanthosine 5'-phosphate. XTP + H2O <=> Xanthosine 5'-phosphate + Diphosphate (R02720, EC 3.6.1.66). Catalysed by XTP/dITP diphosphohydrolase: rdgB.
- UDP-N-acetylmuramoyl-L-alanine <=> UDP-N-acetylmuramate. ATP + UDP-N-acetylmuramate + L-Alanine <=> ADP + Orthophosphate + UDP-N-acetylmuramoyl-L-alanine (R03193, EC 6.3.2.8). Catalysed by UDP-N-acetylmuramate--alanine ligase: murC (ABWK72_11900).
- O-Acetyl-L-homoserine <=> L-Cystathionine. O-Acetyl-L-homoserine + L-Cysteine <=> L-Cystathionine + Acetate (R03217, EC 2.5.1.48). Catalysed by cystathionine gamma-synthase: ABWK72_01205.
- Carbamate <=> Carbamoyl phosphate. ATP + Carbamate <=> ADP + Carbamoyl phosphate (R01395, EC 6.3.5.5). Catalysed by carbamoyl-phosphate synthase large subunit: carB; carbamoyl-phosphate synthase small subunit: carA.
- D-Allose 6-phosphate <=> D-Allulose 6-phosphate (R09030, EC 5.3.1.6). Catalysed by ribose 5-phosphate isomerase B: rpiB.
- L-Selenocysteine <=> L-Alanine + Hydrogen selenide. L-Selenocysteine + Reduced acceptor <=> Hydrogen selenide + L-Alanine + Acceptor (R03599, EC 4.4.1.16). Catalysed by cysteine desulfurase / selenocysteine lyase: ABWK72_10635.
- Phylloquinone <=> Phylloquinol. Phylloquinone + NADH + H+ <=> Phylloquinol + NAD+ (R03816, EC 1.6.5.2). Catalysed by NAD(P)H dehydrogenase (quinone): wrbA.
- Glutaminyl-tRNA <=> L-Glutamyl-tRNA(Gln). Glutaminyl-tRNA + L-Glutamate + Orthophosphate + ADP <=> L-Glutamyl-tRNA(Gln) + L-Glutamine + ATP + H2O (R03905, EC 6.3.5.7). Catalysed by aspartyl-tRNA(Asn)/glutamyl-tRNA(Gln) amidotransferase subunit A: gatA (ABWK72_23690); aspartyl-tRNA(Asn)/glutamyl-tRNA(Gln) amidotransferase subunit B: gatB (ABWK72_02385); aspartyl-tRNA(Asn)/glutamyl-tRNA(Gln) amidotransferase subunit C: gatC (ABWK72_23695).
- 3-Hydroxyisovaleryl-CoA <=> 3-Methylcrotonyl-CoA. 3-Hydroxyisovaleryl-CoA <=> 3-Methylcrotonyl-CoA + H2O (R04137, EC 4.2.1.17). Catalysed by 3-hydroxyacyl-CoA dehydrogenase / enoyl-CoA hydratase / 3-hydroxybutyryl-CoA epimerase: ABWK72_03770.
- Globoside <=> alpha-D-Galactosyl-(1->4)-beta-D-galactosyl-(1->4)-beta-D-glucosyl-(1<->1)-ceramide. alpha-D-Galactosyl-(1->4)-beta-D-galactosyl-(1->4)-beta-D-glucosyl-(1<->1)-ceramide + N-Acetyl-D-galactosamine <=> Globoside + H2O (R04184, EC 3.2.1.52). Catalysed by hexosaminidase: ABWK72_05740.
- (2S,3S)-3-Hydroxy-2-methylbutanoyl-CoA <=> 2-Methylacetoacetyl-CoA. (2S,3S)-3-Hydroxy-2-methylbutanoyl-CoA + NAD+ <=> 2-Methylacetoacetyl-CoA + NADH + H+ (R04203, EC 1.1.1.35). Catalysed by 3-hydroxyacyl-CoA dehydrogenase / enoyl-CoA hydratase / 3-hydroxybutyryl-CoA epimerase: ABWK72_03770.
- (2S,3S)-3-Hydroxy-2-methylbutanoyl-CoA <=> 2-Methylbut-2-enoyl-CoA. (2S,3S)-3-Hydroxy-2-methylbutanoyl-CoA <=> 2-Methylbut-2-enoyl-CoA + H2O (R04204, EC 4.2.1.17). Catalysed by 3-hydroxyacyl-CoA dehydrogenase / enoyl-CoA hydratase / 3-hydroxybutyryl-CoA epimerase: ABWK72_03770.
- N-Acetyl-D-galactosaminyl-(N-acetylneuraminyl)-D-galactosyl-D-glucosylceramide <=> GM3. N-Acetyl-D-galactosaminyl-(N-acetylneuraminyl)-D-galactosyl-D-glucosylceramide + H2O <=> GM3 + N-Acetyl-D-galactosamine (R04586, EC 3.2.1.52). Catalysed by hexosaminidase: ABWK72_05740.
- L-Selenocysteine <=> L-Selenocystathionine. O-Phosphorylhomoserine + L-Selenocysteine <=> L-Selenocystathionine + Orthophosphate (R04944, EC 2.5.1.48). Catalysed by cystathionine gamma-synthase: ABWK72_01205.
- Selenohomocysteine <=> L-Selenomethionine. Selenohomocysteine + 5-Methyltetrahydropteroyltri-L-glutamate <=> L-Selenomethionine + Tetrahydropteroyltri-L-glutamate (R09365, EC 2.1.1.13, 2.1.1.14). Catalysed by 5-methyltetrahydrofolate--homocysteine methyltransferase: metH; 5-methyltetrahydropteroyltriglutamate--homocysteine methyltransferase: metE.
- L-Selenocysteine <=> L-Selenocystathionine. O-Succinyl-L-homoserine + L-Selenocysteine <=> L-Selenocystathionine + Succinate (R04946, EC 2.5.1.48). Catalysed by cystathionine gamma-synthase: ABWK72_01205.
- GA2 <=> Lactosylceramide. GA2 + H2O <=> Lactosylceramide + N-Acetyl-D-galactosamine (R03492, EC 3.2.1.52). Catalysed by hexosaminidase: ABWK72_05740.
- Acyl-[acyl-carrier protein] <=> Acyl phosphate. Acyl-[acyl-carrier protein] + Orthophosphate <=> Acyl phosphate + Acyl-carrier protein (R12240, EC 2.3.1.274). Catalysed by phosphate acyltransferase: plsX (ABWK72_00045).

## Other genes on the map
- ABWK72_21185: cbb3-type cytochrome c oxidase subunit I [K00404; EC 7.1.1.9]
- atpB (ABWK72_16040): F-type H+-transporting ATPase subunit a [K02108]
- atpA (ABWK72_16060): F-type H+/Na+-transporting ATPase subunit alpha [K02111; EC 7.1.2.2, 7.2.2.1]
- atpD (ABWK72_16080): F-type H+/Na+-transporting ATPase subunit beta [K02112; EC 7.1.2.2, 7.2.2.1]
- atpC (ABWK72_16085): F-type H+-transporting ATPase subunit epsilon [K02114]
- atpG (ABWK72_16065): F-type H+-transporting ATPase subunit gamma [K02115]
- ABWK72_21225: cytochrome c oxidase subunit II [K02275; EC 7.1.1.9]
- ABWK72_21210: cytochrome C oxidase subunit IV family protein [K02277; EC 7.1.1.9]
- pbpC (ABWK72_00280): penicillin-binding protein 1C [K05367; EC 2.4.99.28]
- pbpC (ABWK72_18150): penicillin-binding protein 1C [K05367; EC 2.4.99.28]
- ABWK72_08045: transglycosylase domain-containing protein [K21464; EC 2.4.99.28, 3.4.16.4]

## Modules complete in this genome
- Lysine biosynthesis, DAP aminotransferase pathway, aspartate => lysine (M00527)
- Valine/isoleucine biosynthesis, pyruvate => valine / 2-oxobutanoate => isoleucine (M00019)
- Cysteine biosynthesis, serine => cysteine (M00021)
- Tryptophan biosynthesis, chorismate => tryptophan (M00023)
- Ornithine biosynthesis, glutamate => ornithine (M00028)
- De novo purine biosynthesis, PRPP + glutamine => IMP (M00048)
- Adenine ribonucleotide biosynthesis, IMP => ADP,ATP (M00049)
- Guanine ribonucleotide biosynthesis, IMP => GDP,GTP (M00050)
- NADH:quinone oxidoreductase, prokaryotes (M00144)
- Citrate cycle, first carbon oxidation, oxaloacetate => 2-oxoglutarate (M00010)
- Citrate cycle, second carbon oxidation, 2-oxoglutarate => oxaloacetate (M00011)
- Glycolysis, core module involving three-carbon compounds (M00002)
- Gluconeogenesis, oxaloacetate => fructose-6P (M00003)
- Pentose phosphate pathway (Pentose phosphate cycle) (M00004)
- Pentose phosphate pathway, oxidative phase, glucose-6P => ribulose-5P (M00006)
- Glycolysis (Embden-Meyerhof pathway), glucose => pyruvate (M00001)
- Pantothenate biosynthesis, valine/L-aspartate => pantothenate (M00119)
- Pentose phosphate pathway, non-oxidative phase, fructose-6P => ribose-5P (M00007)
- Proline biosynthesis, glutamate => proline (M00015)
- Biotin biosynthesis, pimeloyl-ACP/CoA => biotin (M00123)
- Assimilatory sulfate reduction, sulfate => H2S (M00176)
- UDP-Glc biosynthesis, Glc => UDP-Glc (M00549)
- Glycine cleavage system (M00621)
- Isoleucine biosynthesis, threonine => 2-oxobutanoate => isoleucine (M00570)
- F-type ATPase, prokaryotes and chloroplasts (M00157)
- Leucine biosynthesis, 2-oxoisovalerate => 2-oxoisocaproate (M00432)
- Fatty acid biosynthesis, elongation (M00083)
- CAM (Crassulacean acid metabolism), dark (M00168)
- Phosphatidylethanolamine (PE) biosynthesis, PA => PS => PE (M00093)
- Arginine biosynthesis, ornithine => arginine (M00844)
- Lipoic acid biosynthesis, plants and bacteria, octanoyl-ACP => dihydrolipoyl-E2/H (M00881)
- PreQ1 biosynthesis, GTP => 7-Aminomethyl-7-deazaguanine (M00988)
- UDP-Galf biosynthesis, UDP-Glc => UDP-Galf (M01004)
